Cardiolipin Biosynthesis CL(18:1(9Z)/18:1(11Z)/18:2(9Z,12Z)/20:4(5Z,8Z,11Z,14Z)) (SMP0094467, PW095488)

Organism: Rattus norvegicus
Category: Metabolic

Reactions and transport
1. NADH + Dihydroxyacetone phosphate + Hydrogen Ion => NAD + Glycerol 3-phosphate; catalysed by Glycerol-3-phosphate dehydrogenase [NAD(+)], cytoplasmic (Gpd1l)
2. Oleoyl-CoA + Glycerol 3-phosphate => Coenzyme A + LPA(18:1(9Z)/0:0); catalysed by Glycerol-3-phosphate acyltransferase 2, mitochondrial (Gpat2)
3. LPA(18:1(9Z)/0:0) + cis-Vaccenoyl-CoA => Coenzyme A + PA(18:1(9Z)/18:1(11Z)); catalysed by 1-acylglycerol-3-phosphate O-acyltransferase 1
4. Transport: PA(18:1(9Z)/18:1(11Z)) [Mitochondrial Outer Membrane] => PA(18:1(9Z)/18:1(11Z)) [Mitochondrial Inner Membrane]
5. Cytidine triphosphate + PA(18:1(9Z)/18:1(11Z)) => CDP-DG(18:1(9Z)/18:1(11Z)) + Pyrophosphate; catalysed by Phosphatidate cytidylyltransferase (Cds2); EC 2.7.7.41
6. CDP-DG(18:1(9Z)/18:1(11Z)) + Glycerol 3-phosphate => Cytidine monophosphate + PGP(18:1(9Z)/18:1(11Z)); catalysed by CDP-diacylglycerol--glycerol-3-phosphate 3-phosphatidyltransferase (Pgs1); EC 2.7.8.5
7. Water + PGP(18:1(9Z)/18:1(11Z)) => PG(18:1(9Z)/18:1(11Z)) + Phosphate; catalysed by Phosphatidylglycerophosphatase and protein-tyrosine phosphatase 1 (Ptpmt1)
8. PG(18:1(9Z)/18:1(11Z)) + CDP-DG(18:2(9Z,12Z)/20:4(5Z,8Z,11Z,14Z)) => CL(18:1(9Z)/18:1(11Z)/18:2(9Z,12Z)/20:4(5Z,8Z,11Z,14Z)) + Cytidine monophosphate; catalysed by Cardiolipin synthase (CMP-forming) (Crls1)

Linked pathways
Glycolysis via Dihydroxyacetone phosphate

Proteins
Phosphatidate cytidylyltransferase (Cds2, G3V8W2); Phosphatidylglycerophosphatase and protein-tyrosine phosphatase 1 (Ptpmt1, G3V7B6); CDP-diacylglycerol--glycerol-3-phosphate 3-phosphatidyltransferase (Pgs1, D4A5W8); Cardiolipin synthase (CMP-forming) (Crls1, Q5U2V5); Glycerol-3-phosphate dehydrogenase [NAD(+)] (Gpd1l, D3ZAP9); Glycerol-3-phosphate acyltransferase 2, mitochondrial (Gpat2, D3ZI76); 1-acylglycerol-3-phosphate O-acyltransferase 1

Metabolites
CDP-DG(18:1(9Z)/18:1(11Z)); CDP-DG(18:2(9Z,12Z)/20:4(5Z,8Z,11Z,14Z)); CL(18:1(9Z)/18:1(11Z)/18:2(9Z,12Z)/20:4(5Z,8Z,11Z,14Z)); Coenzyme A; Cytidine monophosphate; Cytidine triphosphate; Dihydroxyacetone phosphate; Glycerol 3-phosphate; Hydrogen Ion; LPA(18:1(9Z)/0:0); NAD; NADH; Oleoyl-CoA; PA(18:1(9Z)/18:1(11Z)); PG(18:1(9Z)/18:1(11Z)); PGP(18:1(9Z)/18:1(11Z)); Phosphate; Pyrophosphate; Water; cis-Vaccenoyl-CoA

Description
Cardiolipin (CL) is an important component of the inner mitochondrial membrane where it constitutes about 20% of the total lipid composition. It is essential for the optimal function of numerous enzymes that are involved in mitochondrial energy metabolism (Wikipedia). Cardiolipin biosynthesis occurs mainly in the mitochondria, but there also exists an alternative synthesis route for CDP-diacylglycerol that takes place in the endoplasmic reticulum. This second route may supplement this pathway. All membrane-localized enzymes are coloured dark green in the image. First, dihydroxyacetone phosphate (or glycerone phosphate) from glycolysis is used by the cytosolic enzyme glycerol-3-phosphate dehydrogenase [NAD(+)] to synthesize sn-glycerol 3-phosphate. Second, the mitochondrial outer membrane enzyme glycerol-3-phosphate acyltransferase esterifies an acyl-group to the sn-1 position of sn-glycerol 3-phosphate to form 1-acyl-sn-glycerol 3-phosphate (lysophosphatidic acid or LPA). Third, the enzyme 1-acyl-sn-glycerol-3-phosphate acyltransferase converts LPA into phosphatidic acid (PA or 1,2-diacyl-sn-glycerol 3-phosphate) by esterifying an acyl-group to the sn-2 position of the glycerol backbone. PA is then transferred to the inner mitochondrial membrane to continue cardiolipin synthesis. Fourth, magnesium-dependent phosphatidate cytidylyltransferase catalyzes the conversion of PA into CDP-diacylglycerol. Fifth, CDP-diacylglycerol--glycerol-3-phosphate 3-phosphatidyltransferase synthesizes phosphatidylglycerophosphate (PGP). Sixth, phosphatidylglycerophosphatase and protein-tyrosine phosphatase dephosphorylates PGP to form phosphatidylglycerol (PG). Last, cardiolipin synthase catalyzes the synthesis of cardiolipin by transferring a phosphatidyl group from a second CDP-diacylglycerol to PG. It requires a divalent metal cation cofactor.